Glycerophospholipid Metabolism in an organism or community that the file does not name
Subsystem of Pflur (auz107/DS_Lab), a genome-scale metabolic model of an organism or community that the file does not name. It holds 44 reactions and 11 genes.

reaction | equation | compartment | EC | gene rule | PMID
MVRXN_6: alcohol dehydrogenase (glycerol) | glyceraldehyde + NADH ⇌ glycerol + NAD+ | cytoplasm | 1.1.1.1 | - | -
MVRXN_7: cardiolipin synthase (periplasmic, n-C12:0) | 2 Phosphatidylglycerol (didodecanoyl, n-C12:0) ⇌ cardiolipin (tetradodecanoyl, n-C12:0) + glycerol | cytoplasm | 2.7.8.- | 1_PFLU6096 | -
MVRXN_8: cardiolipin synthase (periplasmic, n-C16:0) | 2 Phosphatidylglycerol (dihexadecanoyl, n-C16:0) ⇌ cardiolipin (tetrahexadecanoyl, n-C16:0) + glycerol | cytoplasm | 2.7.8.- | 1_PFLU6096 | -
MVRXN_9: cardiolipin synthase (periplasmic, n-C16:1) | 2 Phosphatidylglycerol (dihexadec-9-enoyl, n-C16:1) ⇌ cardiolipin (tetrahexadec-9-enoyl, n-C16:1) + glycerol | cytoplasm | 2.7.8.- | 1_PFLU6096 | -
MVRXN_10: cardiolipin synthase (periplasmic, n-C18:0) | 2 Phosphatidylglycerol (dioctadecanoyl, n-C18:0) ⇌ cardiolipin (tetraoctadecanoyl, n-C18:0) + glycerol | cytoplasm | 2.7.8.- | 1_PFLU6096 | -
MVRXN_11: cardiolipin synthase (periplasmic, n-C18:1) | 2 Phosphatidylglycerol (dioctadec-11-enoyl, n-C18:1) ⇌ cardiolipin (tetraoctadec-11-enoyl, n-C18:1) + glycerol | cytoplasm | 2.7.8.- | 1_PFLU6096 | -
ENZRXN3EM_1310__ENZRXN3EM_852: glycerol kinase__glycerol kinase | ATP + glycerol → ADP + sn-glycerol-3-phosphate | cytoplasm | 2.7.1.30 | (1_PFLU3723) or (1_PFLU1142) | -
MVRXN_43: Phosphatidylglycerol synthase (n-C12:0) | CDP-1,2-didodecanoylglycerol + sn-glycerol-3-phosphate → CMP + Phosphatidylglycerophosphate (didodecanoyl, n-C12:0) | cytoplasm | 2.7.8.5 | 1_PFLU2191 | -
MVRXN_33: phosphatidylglycerol phosphate phosphatase (n-C14:0) | Phosphatidylglycerophosphate (didodecanoyl, n-C12:0) → Phosphatidylglycerol (didodecanoyl, n-C12:0) + phosphate | cytoplasm | 3.1.3.27 | - | -
MVRXN_45: Phosphatidylglycerol synthase (n-C16:1) | CDP-1,2-dihexadec-9-enoylglycerol + sn-glycerol-3-phosphate → CMP + Phosphatidylglycerophosphate (dihexadec-9-enoyl, n-C16:1) | cytoplasm | 2.7.8.5 | 1_PFLU2191 | -
MVRXN_37: phosphatidylglycerol phosphate phosphatase (n-C16:1) | Phosphatidylglycerophosphate (dihexadec-9-enoyl, n-C16:1) → Phosphatidylglycerol (dihexadec-9-enoyl, n-C16:1) + phosphate | cytoplasm | 3.1.3.27 | - | -
MVRXN_44: Phosphatidylglycerol synthase (n-C16:0) | CDP-1,2-dihexadecanoylglycerol + sn-glycerol-3-phosphate → CMP + Phosphatidylglycerophosphate (dihexadecanoyl, n-C16:0) | cytoplasm | 2.7.8.5 | 1_PFLU2191 | -
MVRXN_35: phosphatidylglycerol phosphate phosphatase (n-C16:0) | Phosphatidylglycerophosphate (dihexadecanoyl, n-C16:0) → Phosphatidylglycerol (dihexadecanoyl, n-C16:0) + phosphate | cytoplasm | 3.1.3.27 | - | -
MVRXN_47: Phosphatidylglycerol synthase (n-C18:1) | CDP-1,2-dioctadec-11-enoylglycerol + sn-glycerol-3-phosphate → CMP + Phosphatidylglycerophosphate (dioctadec-11-enoyl, n-C18:1) | cytoplasm | 2.7.8.5 | 1_PFLU2191 | -
MVRXN_41: phosphatidylglycerol phosphate phosphatase (n-C18:1) | Phosphatidylglycerophosphate (dioctadec-11-enoyl, n-C18:1) → Phosphatidylglycerol (dioctadec-11-enoyl, n-C18:1) + phosphate | cytoplasm | 3.1.3.27 | - | -
MVRXN_46: Phosphatidylglycerol synthase (n-C18:0) | CDP-1,2-dioctadecanoylglycerol + sn-glycerol-3-phosphate → CMP + Phosphatidylglycerophosphate (dioctadecanoyl, n-C18:0) | cytoplasm | 2.7.8.5 | 1_PFLU2191 | -
MVRXN_39: phosphatidylglycerol phosphate phosphatase (n-C18:0) | Phosphatidylglycerophosphate (dioctadecanoyl, n-C18:0) → Phosphatidylglycerol (dioctadecanoyl, n-C18:0) + phosphate | cytoplasm | 3.1.3.27 | - | -
MVRXN_17: glycerol-3-phosphate acyltransferase (C12:0) | Dodecanoyl-ACP (n-C12:0ACP) + sn-glycerol-3-phosphate → 1-dodecanoyl-sn-glycerol 3-phosphate + ACP | cytoplasm | 2.3.1.15 | 1_PFLU1255 | -
MVRXN_1: 1-tetradecanoyl-sn-glycerol 3-phosphate O-acyltransferase (n-C12:0) | 1-dodecanoyl-sn-glycerol 3-phosphate + Dodecanoyl-ACP (n-C12:0ACP) → ACP + 1,2-didodecanoyl-sn-glycerol 3-phosphate | cytoplasm | 2.3.1.51 | 1_PFLU4658 | -
MVRXN_12: CDP-diacylglycerol synthetase (n-C12:0) | CTP + 1,2-didodecanoyl-sn-glycerol 3-phosphate → CDP-1,2-didodecanoylglycerol + diphosphate | cytoplasm | 2.7.7.41 | 1_PFLU1275 | -
MVRXN_53: Phosphatidylserine syntase (n-C12:0) | CDP-1,2-didodecanoylglycerol + L-serine → CMP + phosphatidylserine (didodecanoyl, n-C12:0) | cytoplasm | 2.7.8.8 | 1_PFLU2917 | -
MVRXN_48: Phosphatidylserine decarboxylase (n-C12:0) | phosphatidylserine (didodecanoyl, n-C12:0) → CO2 + phosphatidylethanolamine (didodecanoyl, n-C12:0) | cytoplasm | 4.1.1.65 | 1_PFLU0505 | -
MVRXN_19: glycerol-3-phosphate acyltransferase (C16:1) | cis-hexadec-9-enoyl-[acyl-carrier protein] (n-C16:1) + sn-glycerol-3-phosphate → 1-hexadec-9-enoyl-sn-glycerol 3-phosphate + ACP | cytoplasm | 2.3.1.15 | 1_PFLU1255 | -
MVRXN_3: 1-hexadec-7-enoyl-sn-glycerol 3-phosphate O-acyltransferase (n-C16:1) | 1-hexadec-9-enoyl-sn-glycerol 3-phosphate + cis-hexadec-9-enoyl-[acyl-carrier protein] (n-C16:1) → ACP + 1,2-dihexadec-9-enoyl-sn-glycerol 3-phosphate | cytoplasm | 2.3.1.51 | 1_PFLU4658 | -
MVRXN_14: CDP-diacylglycerol synthetase (n-C16:1) | CTP + 1,2-dihexadec-9-enoyl-sn-glycerol 3-phosphate → CDP-1,2-dihexadec-9-enoylglycerol + diphosphate | cytoplasm | 2.7.7.41 | 1_PFLU1275 | -
MVRXN_55: Phosphatidylserine syntase (n-C16:1) | CDP-1,2-dihexadec-9-enoylglycerol + L-serine → CMP + phosphatidylserine (dihexadec-9-enoyl, n-C16:1) | cytoplasm | 2.7.8.8 | 1_PFLU2917 | -
MVRXN_50: Phosphatidylserine decarboxylase (n-C16:1) | phosphatidylserine (dihexadec-9-enoyl, n-C16:1) → CO2 + phosphatidylethanolamine (dihexadec-9enoyl, n-C16:1) | cytoplasm | 4.1.1.65 | 1_PFLU0505 | -
ENZRXN3EM_1126: putative glycerol-3-phosphate dehydrogenase [NAD(P)+] | NADP+ + sn-glycerol-3-phosphate ⇌ dihydroxy-acetone-phosphate + NADPH | cytoplasm | 1.1.1.94 | 1_PFLU1840 | -
MVRXN_20: glycerol-3-phosphate acyltransferase (C18:0) | Octadecanoyl-ACP (n-C18:0ACP) + sn-glycerol-3-phosphate → 1-octadecanoyl-sn-glycerol 3-phosphate + ACP | cytoplasm | 2.3.1.15 | 1_PFLU1255 | -
MVRXN_4: 1-octadecanoyl-sn-glycerol 3-phosphate O-acyltransferase (n-C18:0) | 1-octadecanoyl-sn-glycerol 3-phosphate + Octadecanoyl-ACP (n-C18:0ACP) → ACP + 1,2-dioctadecanoyl-sn-glycerol 3-phosphate | cytoplasm | 2.3.1.51 | 1_PFLU4658 | -
MVRXN_15: CDP-diacylglycerol synthetase (n-C18:0) | CTP + 1,2-dioctadecanoyl-sn-glycerol 3-phosphate → CDP-1,2-dioctadecanoylglycerol + diphosphate | cytoplasm | 2.7.7.41 | 1_PFLU1275 | -
MVRXN_56: Phosphatidylserine syntase (n-C18:0) | CDP-1,2-dioctadecanoylglycerol + L-serine → CMP + phosphatidylserine (dioctadecanoyl, n-C18:0) | cytoplasm | 2.7.8.8 | 1_PFLU2917 | -
MVRXN_51: Phosphatidylserine decarboxylase (n-C18:0) | phosphatidylserine (dioctadecanoyl, n-C18:0) → CO2 + phosphatidylethanolamine (dioctadecanoyl, n-C18:0) | cytoplasm | 4.1.1.65 | 1_PFLU0505 | -
MVRXN_21: glycerol-3-phosphate acyltransferase (C18:1) | cis-octadec-11-enoyl-[acyl-carrier protein] (n-C18:1) + sn-glycerol-3-phosphate → 1-octadec-11-enoyl-sn-glycerol 3-phosphate + ACP | cytoplasm | 2.3.1.15 | 1_PFLU1255 | -
MVRXN_5: 1-octadec-7-enoyl-sn-glycerol 3-phosphate O-acyltransferase (n-C18:1) | 1-octadec-11-enoyl-sn-glycerol 3-phosphate + cis-octadec-11-enoyl-[acyl-carrier protein] (n-C18:1) → ACP + 1,2-dioctadec-11-enoyl-sn-glycerol 3-phosphate | cytoplasm | 2.3.1.51 | 1_PFLU4658 | -
MVRXN_16: CDP-diacylglycerol synthetase (n-C18:1) | CTP + 1,2-dioctadec-11-enoyl-sn-glycerol 3-phosphate → CDP-1,2-dioctadec-11-enoylglycerol + diphosphate | cytoplasm | 2.7.7.41 | 1_PFLU1275 | -
MVRXN_57: Phosphatidylserine syntase (n-C18:1) | CDP-1,2-dioctadec-11-enoylglycerol + L-serine → CMP + phosphatidylserine (dioctadec-11-enoyl, n-C18:1) | cytoplasm | 2.7.8.8 | 1_PFLU2917 | -
MVRXN_52: Phosphatidylserine decarboxylase (n-C18:1) | phosphatidylserine (dioctadec-11-enoyl, n-C18:1) → CO2 + phosphatidylethanolamine (dioctadec-11-enoyl, n-C18:1) | cytoplasm | 4.1.1.65 | 1_PFLU0505 | -
MVRXN_18: glycerol-3-phosphate acyltransferase (C16:0) | Palmitoyl-ACP (n-C16:0ACP) + sn-glycerol-3-phosphate → 1-hexadecanoyl-sn-glycerol 3-phosphate + ACP | cytoplasm | 2.3.1.15 | 1_PFLU1255 | -
MVRXN_2: 1-hexadecanoyl-sn-glycerol 3-phosphate O-acyltransferase (n-C16:0) | 1-hexadecanoyl-sn-glycerol 3-phosphate + Palmitoyl-ACP (n-C16:0ACP) → ACP + 1,2-dihexadecanoyl-sn-glycerol 3-phosphate | cytoplasm | 2.3.1.51 | 1_PFLU4658 | -
MVRXN_13: CDP-diacylglycerol synthetase (n-C16:0) | CTP + 1,2-dihexadecanoyl-sn-glycerol 3-phosphate → CDP-1,2-dihexadecanoylglycerol + diphosphate | cytoplasm | 2.7.7.41 | 1_PFLU1275 | -
MVRXN_54: Phosphatidylserine syntase (n-C16:0) | CDP-1,2-dihexadecanoylglycerol + L-serine → CMP + phosphatidylserine (dihexadecanoyl, n-C16:0) | cytoplasm | 2.7.8.8 | 1_PFLU2917 | -
MVRXN_49: Phosphatidylserine decarboxylase (n-C16:0) | phosphatidylserine (dihexadecanoyl, n-C16:0) → CO2 + phosphatidylethanolamine (dihexadecanoyl, n-C16:0) | cytoplasm | 4.1.1.65 | 1_PFLU0505 | -
ENZRXN3EM_207: putative aldehyde dehydrogenase | glyceraldehyde + NAD+ ⇌ glycerate + NADH | cytoplasm | 1.2.1.3 | 1_PFLU5976 | -

Genes: 1_PFLU4658, 1_PFLU6096, 1_PFLU2917, 1_PFLU2191, 1_PFLU1275, 1_PFLU1255, 1_PFLU5976, 1_PFLU3723, 1_PFLU1142, 1_PFLU0505, 1_PFLU1840